One subsystem of AGORA2 Escherichia coli KTE14, a genome-scale metabolic model of Escherichia coli KTE14, version 2.01: 21 reactions and 14 genes.

- adenosyl-cobyric acid + 1-Aminopropan-2-ol ⇌ Adenosyl cobinamide + H2O in the cytosol. adenosylcobinamide amidohydrolase (EC 3.5.1.90), encoded by WP_001300506.1. MetaNetX MNXR81558.
- Adenosyl cobinamide + ATP → Adenosyl cobinamide phosphate + ADP + H+ in the cytosol. Adenosyl cobinamide kinase (EC 2.7.1.156), encoded by WCS_RS21220 or (WP_000951856.1 or WCS_RS08350). MetaNetX MNXR81559.
- Adenosyl cobinamide phosphate + GTP + H+ → Adenosine-GDP-cobinamide + Diphosphate in the cytosol. Adenosyl cobinamide phosphate guanyltransferase (EC 2.7.1.156), encoded by 1169333.3.2377_35.peg. MetaNetX MNXR356.
- Adenosine-GDP-cobinamide + N1-(alpha-D-ribosyl)-5,6-dimethylbenzimidazole → Adenosylcobalamin + GMP + H+ in the cytosol. Adenosylcobalamin 5-phosphate synthase (EC 3.1.3.73), encoded by 1169333.3.2376_37.peg. MetaNetX MNXR81563.
- ATP + Cob(I)alamin + H+ ⇌ Adenosylcobalamin + triphosphate(5-) in the cytosol. cob(I)alamin adenosyltransferase (EC 2.5.1.17), no gene assigned. MetaNetX MNXR81874.
- ATP + Cobinamide + H+ ⇌ Adenosyl cobinamide + triphosphate(5-) in the cytosol. Cobinamide adenyltransferase (EC 2.5.1.17), encoded by WCS_RS01990. MetaNetX MNXR81868.
- Adenosyl cobinamide + GTP → Adenosyl cobinamide phosphate + GDP + H+ in the cytosol. Adenosyl cobinamide kinase (GTP) (EC 2.7.1.156), encoded by WCS_RS21220 or (WCS_RS08350 or WP_000951856.1). MetaNetX MNXR85460.
- adenosyl-cobyric acid + 1-Aminopropan-2-ol + ATP → Adenosyl cobinamide + ADP + H+ + phosphate in the cytosol. adenosylcobinamide-phosphate synthase (EC 6.3.1.10), encoded by 1169333.3.1059.peg. MetaNetX MNXR81553.
- adenosyl-cobyric acid + D-1-Aminopropan-2-ol O-phosphate + ATP → Adenosyl cobinamide phosphate + ADP + H+ + phosphate in the cytosol. adenosylcobinamide-phosphate synthase (EC 6.3.1.10), encoded by 1169333.3.1059.peg. MetaNetX MNXR469.
- S-Adenosyl-L-methionine + cobalt-precorrin 4 → S-Adenosyl-L-homocysteine + cobalt-precorrin 5 + H+ in the cytosol. precorrin-4 C11-methyltransferase (EC 2.1.1.133), no gene assigned. MetaNetX MNXR68568.
- S-Adenosyl-L-methionine + Precorrin 1 ⇌ S-Adenosyl-L-homocysteine + dihydrosirohydrochlorin in the cytosol. S adenosyl L methionine precorrin 1 C methyltransferase, encoded by WCS_RS13835. MetaNetX MNXR6043.
- S-Adenosyl-L-methionine + Uroporphyrinogen III ⇌ S-Adenosyl-L-homocysteine + H+ + Precorrin 1 in the cytosol. S adenosyl L methionine uroporphyrinogen III C methyltransferase, encoded by WCS_RS13835. MetaNetX MNXR5475.
- dihydrosirohydrochlorin + NAD+ → H+ + NADH + sirohydrochlorin in the cytosol. sirohydrochlorin dehydrogenase (NAD) (EC 1.3.1.76, 2.1.1.107), encoded by 1169333.3.3966_1.peg or 1169333.3.3966_1.peg. MetaNetX MNXR69898.
- Fe2+ + sirohydrochlorin → 3 H+ + Siroheme in the cytosol. sirohydrochlorin ferrochelatase (EC 2.1.1.107, 1.3.1.76, 4.99.1.4), encoded by WCS_RS13835. MetaNetX MNXR69900.
- S-Adenosyl-L-methionine + cobalt-precorrin 5 + H2O → Acetaldehyde + S-Adenosyl-L-homocysteine + cobalt-precorrin 6 + H+ in the cytosol. precorrin-5 C1-methyltransferase (EC 2.1.1.-), no gene assigned. MetaNetX MNXR68569.
- 2 S-Adenosyl-L-methionine + Coproporphyrinogen III → 2 CO2 + 2 5-Deoxyadenosine + 2 L-methionine + Protoporphyrinogen IX in the cytosol. Oxygen Independent coproporphyrinogen-III oxidase (EC 1.3.99.22), encoded by WCS_RS11410. MetaNetX MNXR1273.
- 3 Fumarate + Protoporphyrinogen IX → Protoporphyrin + 3 Succinate in the cytosol. protoporphyrinogen oxidase (anaerobic) (EC 1.3.3.4), encoded by WCS_RS11470. MetaNetX MNXR69778.
- 2 Cob(II)yrinate a,c diamide + NADH → 2 Cob(I)yrinate a,c diamide + H+ + NAD+ in the cytosol. cob(II)yrinic acid a,c-diamide reductase (EC 1.16.8.1), no gene assigned. MetaNetX MNXR71302.
- ATP + Cob(I)yrinate a,c diamide + H+ → Adenosyl cobyrinate diamide + triphosphate(5-) in the cytosol. cob(I)yrinic acid a,c-diamide adenosyltransferase (EC 2.5.1.17), encoded by 1169333.3.1299_31.peg. MetaNetX MNXR82082.
- ATP + L-threonine → ADP + H+ + L-Threonine O-3-phosphate in the cytosol. L threonine kinase (EC 2.7.1.177), no gene assigned. MetaNetX MNXR27465.
- N1-(5-Phospho-alpha-D-ribosyl)-5,6-dimethylbenzimidazole + H2O → phosphate + N1-(alpha-D-ribosyl)-5,6-dimethylbenzimidazole in the cytosol. alpha-ribazole 5-phosphate phosphatase (EC 3.1.3.-), encoded by WCS_RS05825. MetaNetX MNXR4671.

Genes: 1169333.3.2377_35.peg, WP_001300506.1, 1169333.3.1059.peg, WCS_RS21220, WP_000951856.1, WCS_RS08350, 1169333.3.2376_37.peg, WCS_RS01990, WCS_RS11410, 1169333.3.1299_31.peg, WCS_RS13835, WCS_RS11470, WCS_RS05825, 1169333.3.3966_1.peg

Subsystem: Vitamin B12 metabolism